One subsystem of EMBL GEMs Helicobacter cinaedi CCUG 18818 ATCC BAA 847, a genome-scale metabolic model of Helicobacter cinaedi CCUG 18818 ATCC BAA 847: 17 reactions and 15 genes.
The model file names no subsystems; reactions are grouped by the subsystem or pathway that their identifiers have in BiGG, VMH, KEGG or MetaCyc, so a group may be only a fragment of its pathway.

- L-Aspartate + GTP + IMP → N6-(1,2-Dicarboxyethyl)-AMP + GDP + 2 H+ + Phosphate in the cytosol. Adenylosuccinate synthase (EC 6.3.4.4), encoded by WP_002955826.1.
- N6-(1,2-Dicarboxyethyl)-AMP ⇌ AMP + Fumarate in the cytosol. Adenylsuccinate lyase (EC 4.3.2.2), encoded by WP_002957039.1.
- (S)-2-[5-Amino-1-(5-phospho-D-ribosyl)imidazole-4-carboxamido]succinate ⇌ 5-Amino-1-(5-Phospho-D-ribosyl)imidazole-4-carboxamide + Fumarate in the cytosol. Adenylosuccinate lyase (EC 4.3.2.2), encoded by WP_002957039.1.
- 10-Formyltetrahydrofolate + 5-Amino-1-(5-Phospho-D-ribosyl)imidazole-4-carboxamide ⇌ 5-Formamido-1-(5-phospho-D-ribosyl)imidazole-4-carboxamide + 5,6,7,8-Tetrahydrofolate in the cytosol. Phosphoribosylaminoimidazolecarboxamide formyltransferase (EC 2.1.2.3), encoded by WP_002955386.1.
- H2O + IMP ⇌ 5-Formamido-1-(5-phospho-D-ribosyl)imidazole-4-carboxamide in the cytosol. IMP cyclohydrolase (EC 3.5.4.10), encoded by WP_002955386.1.
- 10-Formyltetrahydrofolate + N1-(5-Phospho-D-ribosyl)glycinamide ⇌ N2-Formyl-N1-(5-phospho-D-ribosyl)glycinamide + H+ + 5,6,7,8-Tetrahydrofolate in the cytosol. Phosphoribosylglycinamide formyltransferase (EC 2.1.2.2), encoded by WP_015453736.1.
- L-Aspartate + Carbamoyl phosphate → N-Carbamoyl-L-aspartate + H+ + Phosphate in the cytosol. Aspartate carbamoyltransferase (EC 2.1.3.2), encoded by WP_002955511.1.
- (S)-Dihydroorotate + H2O ⇌ N-Carbamoyl-L-aspartate + H+ in the cytosol. Dihydroorotase (EC 3.5.2.3), encoded by WP_002956627.1 and WP_002957197.1.
- H2O + IMP + NAD+ → H+ + NADH + Xanthosine 5'-phosphate in the cytosol. IMP dehydrogenase (EC 1.1.1.205), encoded by WP_002957366.1.
- ATP + L-Glutamine + H2O + Xanthosine 5'-phosphate → AMP + L-Glutamate + GMP + 2 H+ + Diphosphate in the cytosol. GMP synthase (EC 6.3.5.2), encoded by WP_002956568.1.
- DATP + GMP ⇌ DADP + GDP in the cytosol. Guanylate kinase  GMPdATP (EC 2.7.4.8), no gene assigned.
- H+ + Orotidine 5'-phosphate → CO2 + UMP in the cytosol. Orotidine-5'-phosphate decarboxylase (EC 4.1.1.23), encoded by WP_002956798.1.
- Orotidine 5'-phosphate + Diphosphate ⇌ Orotate + 5-Phospho-alpha-D-ribose 1-diphosphate in the cytosol. Orotate phosphoribosyltransferase (EC 2.4.2.10), encoded by WP_002956589.1.
- L-Glutamine + H2O + 5-Phospho-alpha-D-ribose 1-diphosphate → L-Glutamate + Diphosphate + 5-Phospho-beta-D-ribosylamine in the cytosol. Glutamine phosphoribosyldiphosphate amidotransferase (EC 2.4.2.14), encoded by WP_002955392.1.
- ATP + Glycine + 5-Phospho-beta-D-ribosylamine ⇌ ADP + N1-(5-Phospho-D-ribosyl)glycinamide + H+ + Phosphate in the cytosol. Phosphoribosylglycinamide synthase (EC 6.3.4.13), encoded by WP_002957182.1.
- ATP + 2-(Formamido)-N1-(5-phospho-D-ribosyl)acetamidine → ADP + 5-amino-1-(5-phospho-D-ribosyl)imidazole + 2 H+ + Phosphate in the cytosol. Phosphoribosylaminoimidazole synthase (EC 6.3.3.1), encoded by WP_015453878.1.
- 5-amino-1-(5-phospho-D-ribosyl)imidazole-4-carboxylate + L-Aspartate + ATP → (S)-2-[5-Amino-1-(5-phospho-D-ribosyl)imidazole-4-carboxamido]succinate + ADP + H+ + Phosphate in the cytosol. Phosphoribosylaminoimidazolesuccinocarboxamide synthase (EC 6.3.2.6), encoded by WP_015453553.1.

Genes: WP_002957039.1, WP_002955826.1, WP_002955386.1, WP_002955511.1, WP_002956627.1, WP_002957197.1, WP_015453736.1, WP_002955392.1, WP_002956568.1, WP_002957366.1, WP_002956798.1, WP_002956589.1, WP_002957182.1, WP_015453878.1, WP_015453553.1

Subsystem: Purine and Pyrimidine Biosynthesis